output_pathwaytools_UTI89 (PaulineGHG/aucomana): arsenic detoxification (yeast)
Organism: an organism or community that the file does not name
3 reactions and 2 genes.

1. arsenate reductase
   arsenate + glutathione + a glutaredoxin dithiol + 2 H+ -> arsenous acid + a [glutaredoxin]-glutathione disulfide + H2O  (cytosol)
   Genes: (UTI89_C4152) or (UTI89_C4021)

2. RXN-21019
   arsenous acid + 3 glutathione -> arsenic triglutathione + 3 H2O  (cytosol)

3. RXN-22315
   arsenous acid <-> arsenite + H+  (cytosol)